Phenylalanine metabolism in Actinobacillus pleuropneumoniae serovar 12 str 1096
Subsystem of AGORA2 Actinobacillus pleuropneumoniae serovar 12 str 1096, a genome-scale metabolic model of Actinobacillus pleuropneumoniae serovar 12 str 1096, version 2.01. It holds 12 reactions and 17 genes.

1. 3-deoxy-D-arabino-heptulosonate 7-phosphate synthetase (DDPA), EC 4.1.2.15
   D-Erythrose 4-phosphate + Water + Phosphoenolpyruvate -> 2-Dehydro-3-deoxy-D-arabino-heptonate 7-phosphate + hydrogenphosphate  (cytosol)
   Genes: unknown genes and (APPSER12_RS03135 or APPSER12_RS01070)

2. 3-dehydroquinate synthase (DHQS), EC 4.2.3.4
   2-Dehydro-3-deoxy-D-arabino-heptonate 7-phosphate -> 3-Dehydroquinate + hydrogenphosphate  (cytosol)
   Genes: APPSER12_RS01110 or WP_005614414.1

3. 3-dehydroquinate dehydratase, irreversible (DHQTi), EC 4.2.1.10
   3-Dehydroquinate -> 3-Dehydroshikimate + Water  (cytosol)
   Genes: APPSER12_RS09505 or aroQ [WP_005599518.1]

4. shikimate dehydrogenase (SHK3Dr), EC 1.1.1.25
   3-Dehydroshikimate + proton + Nicotinamide adenine dinucleotide phosphate - reduced <-> Nicotinamide adenine dinucleotide phosphate + Shikimate  (cytosol)
   Genes: APPSER12_RS05835

5. shikimate kinase (SHKK), EC 2.7.1.71
   ATP + Shikimate -> ADP + proton + Shikimate 5-phosphate  (cytosol)
   Genes: 754261.3.228_1.peg

6. 3-phosphoshikimate 1-carboxyvinyltransferase (PSCVT), EC 2.5.1.19
   Phosphoenolpyruvate + Shikimate 5-phosphate <-> 5-O-(1-Carboxyvinyl)-3-phosphoshikimate + hydrogenphosphate  (cytosol)
   Genes: 754261.3.726_6.peg

7. chorismate synthase (CHORS), EC 4.2.3.5
   5-O-(1-Carboxyvinyl)-3-phosphoshikimate -> chorismate + hydrogenphosphate  (cytosol)
   Genes: 754261.3.778_9.peg

8. chorismate mutase (CHORM), EC 5.4.99.5
   chorismate -> Prephenate  (cytosol)
   Genes: 754261.3.1079_10_13.peg or 754261.3.218_10_23.peg

9. L-arogenate:2-oxoglutarate aminotransferase (LARGNAT), EC 2.6.1.57
   L-Arogenate + Oxaloacetate <-> L-aspartate + Prephenate  (cytosol)
   Genes: 754261.3.2_20.peg or 754261.3.685_21.peg or 754261.3.727_17.peg

10. prephenate dehydratase (PPNDH), EC 4.2.1.51
   proton + Prephenate -> Carbon dioxide + Water + keto-phenylpyruvate  (cytosol)
   Genes: 754261.3.1079_10_13.peg

11. Phenylalanine Transaminase (PHETA1), EC 2.6.1.1, 2.6.1.42, 2.6.1.5, 2.6.1.57, 2.6.1.58, 2.6.1.9
   2-Oxoglutarate + L-phenylalanine <-> L-glutamate + keto-phenylpyruvate  (cytosol)
   Genes: 754261.3.2_20.peg or 754261.3.685_21.peg or 754261.3.727_17.peg

12. L-Phenylalanine Carboxy-Lyase (PHYCBOXL), EC 4.1.1.28, 4.1.1.53
   proton + L-phenylalanine -> Carbon dioxide + 2-phenylethanamine  (cytosol)
   Genes: WP_043995269.1 or APPSER12_RS01860

Genes: 754261.3.1079_10_13.peg, 754261.3.218_10_23.peg, 754261.3.778_9.peg, APPSER12_RS03135, APPSER12_RS01070, APPSER12_RS01110, WP_005614414.1, APPSER12_RS09505, aroQ, 754261.3.2_20.peg, 754261.3.685_21.peg, 754261.3.727_17.peg, WP_043995269.1, APPSER12_RS01860, 754261.3.726_6.peg, APPSER12_RS05835, 754261.3.228_1.peg